Glycolysis / Gluconeogenesis in Ligilactobacillus salivarius
Subsystem of Ligilactobacillus_salivarius_MAG_02_testmultiplegenomes (TheMEMOLab/SalmonMicrobialGenomeAtlas_SMGA), a genome-scale metabolic model of Ligilactobacillus salivarius. It holds 15 reactions and 24 genes.
The model file names no subsystems; reactions are grouped by the subsystem or pathway that their identifiers have in BiGG, VMH, KEGG or MetaCyc, so a group may be only a fragment of its pathway.

1. ATP oxaloacetate carboxy lyase transphosphorylatingphosphoenolpyruvate forming, EC 4.1.1.49
   ATP + Oxaloacetate → ADP + CO2 + Phosphoenolpyruvate  (cytosol)
   Genes: Ligilactobacillus_salivarius_MAG_02__testmultiplegenomes.RAST.CDS.2080 or Ligilactobacillus_salivarius_MAG_02__testmultiplegenomes.RAST.CDS.1909 or Ligilactobacillus_salivarius_MAG_02__testmultiplegenomes.RAST.CDS.89

2. 2 phospho D glycerate hydro lyase phosphoenolpyruvate forming, EC 4.2.1.11
   D-Glycerate 2-phosphate ⇌ H2O + Phosphoenolpyruvate  (cytosol)
   Genes: Ligilactobacillus_salivarius_MAG_02__testmultiplegenomes.RAST.CDS.1045

3. S Lactate NAD plus oxidoreductase, EC 1.1.1.27
   NAD+ + L-Lactate ⇌ H+ + Pyruvate + NADH  (cytosol)
   Genes: (Ligilactobacillus_salivarius_MAG_02__testmultiplegenomes.RAST.CDS.720 or Ligilactobacillus_salivarius_MAG_02__testmultiplegenomes.RAST.CDS.382 or Ligilactobacillus_salivarius_MAG_02__testmultiplegenomes.RAST.CDS.630) or Ligilactobacillus_salivarius_MAG_02__testmultiplegenomes.RAST.CDS.1675

4. pyruvate thiamin diphosphate acetaldehydetransferase decarboxylating, EC 1.2.4.1, 2.2.1.6, 4.1.1.1
   H+ + Thiamine diphosphate + Pyruvate → CO2 + Hydroxy ethyl Thiamin diphosphate  (cytosol)
   Genes: Ligilactobacillus_salivarius_MAG_02__testmultiplegenomes.RAST.CDS.1448 or (Ligilactobacillus_salivarius_MAG_02__testmultiplegenomes.RAST.CDS.811 and Ligilactobacillus_salivarius_MAG_02__testmultiplegenomes.RAST.CDS.810)

5. R03270, EC 1.2.4.1
   Hydroxy ethyl Thiamin diphosphate + Lipoamide → Thiamine diphosphate + S-Acetyldihydrolipoamide  (cytosol)
   Genes: Ligilactobacillus_salivarius_MAG_02__testmultiplegenomes.RAST.CDS.811 and Ligilactobacillus_salivarius_MAG_02__testmultiplegenomes.RAST.CDS.810

6. acetyl CoA enzyme N6 dihydrolipoyllysine S acetyltransferase, EC 2.3.1.12
   CoA + S-Acetyldihydrolipoamide → Acetyl-CoA + Dihydrolipoamide  (cytosol)
   Genes: Ligilactobacillus_salivarius_MAG_02__testmultiplegenomes.RAST.CDS.809

7. ethanol NAD plus oxidoreductase, EC 1.1.1.1, 1.1.1.71
   NAD+ + Ethanol ⇌ H+ + NADH + Acetaldehyde  (cytosol)
   Genes: Ligilactobacillus_salivarius_MAG_02__testmultiplegenomes.RAST.CDS.486 or Ligilactobacillus_salivarius_MAG_02__testmultiplegenomes.RAST.CDS.1485

8. D glyceraldehyde 3 phosphate aldose ketose isomerase, EC 5.3.1.1
   Glyceraldehyde 3-phosphate ⇌ Dihydroxyacetone phosphate  (cytosol)
   Genes: Ligilactobacillus_salivarius_MAG_02__testmultiplegenomes.RAST.CDS.1046

9. D glyceraldehyde 3 phosphate NAD plus oxidoreductase phosphorylating, EC 1.2.1.12, 1.2.1.59
   Phosphate + NAD+ + Glyceraldehyde 3-phosphate ⇌ H+ + NADH + 3-Phospho-D-glyceroyl phosphate  (cytosol)
   Genes: Ligilactobacillus_salivarius_MAG_02__testmultiplegenomes.RAST.CDS.1048

10. ATP 3 phospho D glycerate 1 phosphotransferase, EC 2.7.2.3
   ATP + 3-Phospho-D-glycerate ⇌ ADP + 3-Phospho-D-glyceroyl phosphate  (cytosol)
   Genes: Ligilactobacillus_salivarius_MAG_02__testmultiplegenomes.RAST.CDS.1047

11. 2 Phospho D glycerate 2 3 phosphomutase, EC 5.4.2.1, 5.4.2.11, 5.4.2.12
   D-Glycerate 2-phosphate ⇌ 3-Phospho-D-glycerate  (cytosol)
   Genes: Ligilactobacillus_salivarius_MAG_02__testmultiplegenomes.RAST.CDS.983 or Ligilactobacillus_salivarius_MAG_02__testmultiplegenomes.RAST.CDS.1894 or Ligilactobacillus_salivarius_MAG_02__testmultiplegenomes.RAST.CDS.1294

12. D glucose 1 epimerase, EC 5.1.3.3
   D-Glucose ⇌ glc_bD  (cytosol)
   Genes: Ligilactobacillus_salivarius_MAG_02__testmultiplegenomes.RAST.CDS.1648 or Ligilactobacillus_salivarius_MAG_02__testmultiplegenomes.RAST.CDS.1765

13. Arbutin 6 phosphate glucohydrolase, EC 3.2.1.86
   H2O + Arbutin 6-phosphate → Beta D glucose 6 phosphate + Hydroquinone  (cytosol)
   Genes: Ligilactobacillus_salivarius_MAG_02__testmultiplegenomes.RAST.CDS.285

14. beta D Glucose 6 phosphate ketol isomerase, EC 5.3.1.9
   Beta D glucose 6 phosphate ⇌ D-Fructose 6-phosphate  (cytosol)
   Genes: Ligilactobacillus_salivarius_MAG_02__testmultiplegenomes.RAST.CDS.956

15. Salicin 6 phosphate glucohydrolase, EC 3.2.1.86
   H2O + salc6p → Beta D glucose 6 phosphate + 2 Hydroxymethyl phenol  (cytosol)
   Genes: Ligilactobacillus_salivarius_MAG_02__testmultiplegenomes.RAST.CDS.285

Genes: Ligilactobacillus_salivarius_MAG_02__testmultiplegenomes.RAST.CDS.1448, Ligilactobacillus_salivarius_MAG_02__testmultiplegenomes.RAST.CDS.811, Ligilactobacillus_salivarius_MAG_02__testmultiplegenomes.RAST.CDS.810, Ligilactobacillus_salivarius_MAG_02__testmultiplegenomes.RAST.CDS.2080, Ligilactobacillus_salivarius_MAG_02__testmultiplegenomes.RAST.CDS.1909, Ligilactobacillus_salivarius_MAG_02__testmultiplegenomes.RAST.CDS.89, Ligilactobacillus_salivarius_MAG_02__testmultiplegenomes.RAST.CDS.1045, Ligilactobacillus_salivarius_MAG_02__testmultiplegenomes.RAST.CDS.720, Ligilactobacillus_salivarius_MAG_02__testmultiplegenomes.RAST.CDS.382, Ligilactobacillus_salivarius_MAG_02__testmultiplegenomes.RAST.CDS.630, Ligilactobacillus_salivarius_MAG_02__testmultiplegenomes.RAST.CDS.1675, Ligilactobacillus_salivarius_MAG_02__testmultiplegenomes.RAST.CDS.486, Ligilactobacillus_salivarius_MAG_02__testmultiplegenomes.RAST.CDS.1485, Ligilactobacillus_salivarius_MAG_02__testmultiplegenomes.RAST.CDS.1046, Ligilactobacillus_salivarius_MAG_02__testmultiplegenomes.RAST.CDS.1048, Ligilactobacillus_salivarius_MAG_02__testmultiplegenomes.RAST.CDS.1047, Ligilactobacillus_salivarius_MAG_02__testmultiplegenomes.RAST.CDS.983, Ligilactobacillus_salivarius_MAG_02__testmultiplegenomes.RAST.CDS.1894, Ligilactobacillus_salivarius_MAG_02__testmultiplegenomes.RAST.CDS.1294, Ligilactobacillus_salivarius_MAG_02__testmultiplegenomes.RAST.CDS.1648, Ligilactobacillus_salivarius_MAG_02__testmultiplegenomes.RAST.CDS.1765, Ligilactobacillus_salivarius_MAG_02__testmultiplegenomes.RAST.CDS.809, Ligilactobacillus_salivarius_MAG_02__testmultiplegenomes.RAST.CDS.956, Ligilactobacillus_salivarius_MAG_02__testmultiplegenomes.RAST.CDS.285